709_or_mb1_mdr_rdr_dp_mb2_lib_bz_fix (JorgeAEP/JorgeEspejel_MasterThesis): Arginine and proline metabolism
Organism: an organism or community that the file does not name
31 reactions and 54 genes.
The model file names no subsystems; reactions are grouped by the subsystem or pathway that their identifiers have in BiGG, VMH, KEGG or MetaCyc, so a group may be only a fragment of its pathway.

1. Acetylornithine deacetylase (ACODA), EC 3.5.1.14, 3.5.1.16
   N2-Acetyl-L-ornithine + H2O → Acetate + Ornithine  (cytosol)
   Genes: BFONLB_01578 or BFONLB_05169 or BFONLB_02922 or BFONLB_05400
   Rhea 15941, 15942; KEGG R00669; MetaNetX MNXR95377

2. Ornithine carbamoyltransferase (OCBT), EC 2.1.3.3
   Carbamoyl phosphate + Ornithine ⇌ L-Citrulline + H+ + Phosphate  (cytosol)
   Genes: BFONLB_01597 or BFONLB_05471
   Rhea 19513, 19514; KEGG R01398; MetaNetX MNXR102137

3. Argininosuccinate synthase (ARGSS), EC 6.3.4.5
   L-Aspartate + ATP + L-Citrulline → AMP + N(omega)-(L-Arginino)succinate + H+ + Diphosphate  (cytosol)
   Genes: BFONLB_06813
   Rhea 10932, 10933; KEGG R01954; MetaNetX MNXR138060

4. Argininosuccinate lyase (ARGSL), EC 4.3.2.1
   N(omega)-(L-Arginino)succinate ⇌ L-Arginine + Fumarate  (cytosol)
   Genes: BFONLB_02296 or BFONLB_06814
   Rhea 24020, 24021; KEGG R01086; MetaNetX MNXR138059

5. Arginine decarboxylase (ARGDC), EC 4.1.1.19
   L-Arginine + H+ → Agmatine + CO2  (cytosol)
   Genes: BFONLB_01770
   Rhea 17641, 17642; KEGG R00566; MetaNetX MNXR95940

6. Agmatinase (AGMT), EC 3.5.3.11
   Agmatine + H2O → Putrescine + Urea  (cytosol)
   Genes: BFONLB_06069
   Rhea 13929, 13930; KEGG R01157; MetaNetX MNXR95554

7. Putrescine Transaminase (PTRCTA), EC 2.6.1.29, 2.6.1.82
   2-Oxoglutarate + Putrescine → 4-Aminobutanal + L-Glutamate  (cytosol)
   Genes: BFONLB_04253
   Rhea 23816, 23817; KEGG R01155; MetaNetX MNXR103337

8. Aminobutyraldehyde dehydrogenase (ABUTD), EC 1.2.1.-, 1.2.1.19, 1.2.1.3
   4-Aminobutanal + H2O + Nicotinamide adenine dinucleotide → 4-Aminobutanoate + 2 H+ + Nicotinamide adenine dinucleotide - reduced  (cytosol)
   Genes: BFONLB_03067 or BFONLB_04580
   Rhea 19105, 19106; KEGG R02549; MetaNetX MNXR95191

9. 4-aminobutyrate transaminase (ABTA), EC 2.6.1.19
   4-Aminobutanoate + 2-Oxoglutarate → L-Glutamate + Succinic semialdehyde  (cytosol)
   Genes: BFONLB_03659 or BFONLB_05523
   Rhea 23352, 23353; KEGG R01648; MetaNetX MNXR95186

10. N-acetylglutamate synthase (ACGS), EC 2.3.1.1
   Acetyl-CoA + L-Glutamate → N-Acetyl-L-glutamate + Coenzyme A + H+  (cytosol)
   Genes: BFONLB_01594 or BFONLB_04292 or BFONLB_05032 or BFONLB_05628
   Rhea 24292, 24293; KEGG R00259; MetaNetX MNXR95259

11. Acetylglutamate kinase (ACGK), EC 2.7.2.8
   N-Acetyl-L-glutamate + ATP → N-Acetyl-L-glutamyl 5-phosphate + ADP  (cytosol)
   Genes: BFONLB_01595
   Rhea 14629, 14630; KEGG R02649; MetaNetX MNXR95256

12. N-acetyl-g-glutamyl-phosphate reductase (AGPR), EC 1.2.1.38
   N-Acetyl-L-glutamate 5-semialdehyde + Nicotinamide adenine dinucleotide phosphate + Phosphate ⇌ N-Acetyl-L-glutamyl 5-phosphate + H+ + Nicotinamide adenine dinucleotide phosphate - reduced  (cytosol)
   Genes: BFONLB_01593
   Rhea 21588, 21589; KEGG R03443; MetaNetX MNXR95530

13. Acetylornithine transaminase (ACOTA), EC 2.6.1.11
   N2-Acetyl-L-ornithine + 2-Oxoglutarate ⇌ N-Acetyl-L-glutamate 5-semialdehyde + L-Glutamate  (cytosol)
   Genes: BFONLB_01596 or BFONLB_02895
   Rhea 18049, 18050; KEGG R02283; MetaNetX MNXR95388

14. Glutamate 5-kinase (GLU5K), EC 2.7.2.11
   ATP + L-Glutamate → ADP + L-Glutamate 5-phosphate  (cytosol)
   Genes: BFONLB_02924
   Rhea 14877, 14878; KEGG R00239; MetaNetX MNXR100277

15. Glutamate-5-semialdehyde dehydrogenase (G5SD), EC 1.2.1.41
   L-Glutamate 5-phosphate + H+ + Nicotinamide adenine dinucleotide phosphate - reduced → L-Glutamate 5-semialdehyde + Nicotinamide adenine dinucleotide phosphate + Phosphate  (cytosol)
   Genes: BFONLB_02925
   Rhea 19541, 19542; KEGG R03313; MetaNetX MNXR99896

16. Ornithine transaminase (ORNTA), EC 2.6.1.13
   2-Oxoglutarate + Ornithine ⇌ L-Glutamate 5-semialdehyde + L-Glutamate  (cytosol)
   Genes: BFONLB_02895 or BFONLB_04717
   Rhea 25160, 25161; KEGG R00667; MetaNetX MNXR102220

17. Succinate-semialdehyde dehydrogenase (NAD) (SSALx), EC 1.2.1.16, 1.2.1.24
   H2O + Nicotinamide adenine dinucleotide + Succinic semialdehyde → 2 H+ + Nicotinamide adenine dinucleotide - reduced + Succinate  (cytosol)
   Genes: BFONLB_03615 or BFONLB_05521
   Rhea 13217, 13218; KEGG R00713; MetaNetX MNXR104540

18. Succinate-semialdehyde dehydrogenase (NADP) (SSALy), EC 1.2.1.16, 1.2.1.79
   H2O + Nicotinamide adenine dinucleotide phosphate + Succinic semialdehyde → 2 H+ + Nicotinamide adenine dinucleotide phosphate - reduced + Succinate  (cytosol)
   Genes: BFONLB_05017 or BFONLB_05521
   Rhea 13213, 13214; KEGG R00714; MetaNetX MNXR104541

19. Spermidine synthase (SPMS), EC 2.5.1.16
   S-Adenosylmethioninamine + Putrescine → 5-Methylthioadenosine + H+ + Spermidine  (cytosol)
   Genes: BFONLB_06068 or BFONLB_06245
   Rhea 12721, 12722; KEGG R01920; MetaNetX MNXR95860

20. Methylthioadenosine nucleosidase (MTAN), EC 3.2.2.16, 3.2.2.9
   5-Methylthioadenosine + H2O → 5-Methylthio-D-ribose + Adenine  (cytosol)
   Genes: BFONLB_02603 or BFONLB_03031 or BFONLB_03408 or BFONLB_07063
   Rhea 13617, 13618; KEGG R01401; MetaNetX MNXR101744

21. 5-methylthioribose kinase (MTRK), EC 2.7.1.100
   5-Methylthio-D-ribose + ATP → 5-Methylthio-5-deoxy-D-ribose 1-phosphate + ADP + H+  (cytosol)
   Genes: BFONLB_01693
   Rhea 22312, 22313; KEGG R04143; MetaNetX MNXR101760

22. 5-methylthioribose-1-phosphate isomerase (MTRI), EC 5.3.1.23
   5-Methylthio-5-deoxy-D-ribose 1-phosphate ⇌ 5-Methylthio-5-deoxy-D-ribulose 1-phosphate  (cytosol)
   Genes: BFONLB_01694 or BFONLB_05499
   Rhea 19989, 19990; KEGG R04420; MetaNetX MNXR101759

23. 5-Methylthio-5-deoxy-D-ribulose 1-phosphate dehydratase (MDRPD), EC 4.2.1.109
   5-Methylthio-5-deoxy-D-ribulose 1-phosphate → 2,3-diketo-5-methylthio-1-phosphopentane + H2O  (cytosol)
   Genes: BFONLB_01688
   Rhea 15549, 15550; KEGG R07392; MetaNetX MNXR125830

24. Adenosylmethionine decarboxylase (ADMDC), EC 4.1.1.50
   S-Adenosyl-L-methionine + H+ → S-Adenosylmethioninamine + CO2  (cytosol)
   Genes: BFONLB_06862
   Rhea 15981, 15982; KEGG R00178; MetaNetX MNXR95455

25. Aminopeptidase (pro-gly) (AMPTASEPG)
   H2O + L-Prolinylglycine → Glycine + L-Proline  (cytosol)
   Genes: BFONLB_06502
   Rhea 28799, 28800; MetaNetX MNXR95829

26. Proline oxidase  L proline  NAD (PRO1x), EC 1.5.1.2, 1.5.99.8
   Nicotinamide adenine dinucleotide + L-Proline → 1-Pyrroline-5-carboxylate + 2 H+ + Nicotinamide adenine dinucleotide - reduced  (cytosol)
   Genes: BFONLB_06415
   Rhea 14105, 14106; KEGG R01248; MetaNetX MNXR102303

27. 1-pyrroline-5-carboxylate dehydrogenase (P5CD), EC 1.2.1.88, 1.5.1.12
   1-Pyrroline-5-carboxylate + 2 H2O + Nicotinamide adenine dinucleotide → L-Glutamate + H+ + Nicotinamide adenine dinucleotide - reduced  (cytosol)
   Genes: BFONLB_05538
   Rhea 16417, 16418; KEGG R00707; MetaNetX MNXR102301

28. Pyrroline-5-carboxylate reductase (P5CR), EC 1.5.1.2
   1-Pyrroline-5-carboxylate + 2 H+ + Nicotinamide adenine dinucleotide phosphate - reduced → Nicotinamide adenine dinucleotide phosphate + L-Proline  (cytosol)
   Genes: BFONLB_01589 or BFONLB_02784 or BFONLB_02923 or BFONLB_05699 or BFONLB_07108
   Rhea 14109, 14110; KEGG R01251; MetaNetX MNXR102302

29. PROR
   L-Proline ⇌ D-Proline  (cytosol)
   Genes: BFONLB_03063 or BFONLB_03686 or BFONLB_06692

30. Pyrroline-5-carboxylate reductase(nadh) (P5CRx), EC 1.5.1.2, 1.5.99.8
   1-Pyrroline-5-carboxylate + 2 H+ + Nicotinamide adenine dinucleotide - reduced → Nicotinamide adenine dinucleotide + L-Proline  (cytosol)
   Genes: BFONLB_02784
   Rhea 14105, 14106; KEGG R01248; MetaNetX MNXR102303

31. Carbamoyl-phosphate synthase (glutamine-hydrolysing) (CBPS), EC 6.3.5.5
   2 ATP + L-Glutamine + H2O + Bicarbonate → 2 ADP + Carbamoyl phosphate + L-Glutamate + 2 H+ + Phosphate  (cytosol)
   Genes: (BFONLB_01847 and BFONLB_01848) or BFONLB_01848
   Rhea 18633, 18634; KEGG R00575; MetaNetX MNXR96485

Genes: BFONLB_03659, BFONLB_05523, BFONLB_03067, BFONLB_04580, BFONLB_01595, BFONLB_01594, BFONLB_04292, BFONLB_05032, BFONLB_05628, BFONLB_01578, BFONLB_05169, BFONLB_02922, BFONLB_05400, BFONLB_01596, BFONLB_02895, BFONLB_06862, BFONLB_06069, BFONLB_01593, BFONLB_06502, BFONLB_01770, BFONLB_02296, BFONLB_06814, BFONLB_06813, BFONLB_01847, BFONLB_01848, BFONLB_02925, BFONLB_02924, BFONLB_01688, BFONLB_02603, BFONLB_03031, BFONLB_03408, BFONLB_07063, BFONLB_01694, BFONLB_05499, BFONLB_01693, BFONLB_01597, BFONLB_05471, BFONLB_04717, BFONLB_05538, BFONLB_01589, BFONLB_02784, BFONLB_02923, BFONLB_05699, BFONLB_07108, BFONLB_06415, BFONLB_03063, BFONLB_03686, BFONLB_06692, BFONLB_04253, BFONLB_06068, BFONLB_06245, BFONLB_03615, BFONLB_05521, BFONLB_05017